One subsystem of iFF708 (Sophlechim/Modelagem-in-silico-de-plataformas-microbianas-em-escala-gen-mica), a genome-scale metabolic model of Saccharomyces cerevisiae S288C: 282 reactions and 75 genes (part 2 of 2).

- deoxyuridine_C9H12N2O5 [extracellular space] + H(+) [extracellular space] -> deoxyuridine_C9H12N2O5 [cytosol]. Transport of deoxyuridine, extracellular, no gene assigned.
- deoxycytidine_C9H13N3O4 [extracellular space] + H(+) [extracellular space] -> deoxycytidine_C9H13N3O4 [cytosol]. Transport of deoxycytidine, extracellular, no gene assigned.
- H(+) [extracellular space] + cytidine_C9H13N3O5 [extracellular space] -> cytidine_C9H13N3O5 [cytosol]. Transport of cytidine, extracellular, no gene assigned.
- glucosamine_C6H13NO5 [extracellular space] + H(+) [extracellular space] <-> glucosamine_C6H13NO5 [cytosol]. Transport of glucosamine, extracellular, no gene assigned.
- H(+) [extracellular space] + adenosine_C10H13N5O4 [extracellular space] -> adenosine_C10H13N5O4 [cytosol]. Transport of adenosine, extracellular, no gene assigned.
- H(+) [extracellular space] + L-glucitol_C6H14O6 [extracellular space] -> L-glucitol_C6H14O6 [cytosol]. Transport of glucitol, extracellular, no gene assigned.
- zymosterol_C27H44O [extracellular space] <-> zymosterol_C27H44O [cytosol]. ATP-dependent permease AUS1, encoded by AUS1.
- ergosterol_C28H44O [extracellular space] <-> ergosterol_C28H44O [cytosol]. ATP-dependent permease AUS1, encoded by AUS1.
- H(+) [extracellular space] + deoxyinosine_C10H12N4O4 [extracellular space] -> deoxyinosine_C10H12N4O4 [cytosol]. Transport of deoxyinosine, extracellular, no gene assigned.
- alpha-D-mannose_C6H12O6 [extracellular space] -> alpha-D-mannose_C6H12O6 [cytosol]. Hexose transporter HXT17, encoded by HXT17.
- D-fructose_C6H12O6 [extracellular space] -> D-fructose_C6H12O6 [cytosol]. Hexose transporter HXT17, encoded by HXT17.
- alpha-D-glucose_C6H12O6 [extracellular space] -> alpha-D-glucose_C6H12O6 [cytosol]. Hexose transporter HXT17, encoded by HXT17.
- H(+) [extracellular space] + deoxyadenosine_C10H13N5O3 [extracellular space] -> deoxyadenosine_C10H13N5O3 [cytosol]. Transport of deoxyadenosine, extracellular, no gene assigned.
- adenine_C5H5N5 [extracellular space] + H(+) [extracellular space] -> adenine_C5H5N5 [cytosol]. Vitamin B6 transporter TPN1, encoded by TPN1.
- H(+) [extracellular space] + cytosine_C4H5N3O [extracellular space] -> cytosine_C4H5N3O [cytosol]. Vitamin B6 transporter TPN1, encoded by TPN1.
- H(+) [extracellular space] + deoxyguanosine_C10H13N5O4 [extracellular space] -> deoxyguanosine_C10H13N5O4 [cytosol]. Transport of deoxyguanosine, extracellular, no gene assigned.
- H(+) [extracellular space] + thiamin_C12H17N4OS [extracellular space] -> thiamin_C12H17N4OS [cytosol]. Thiamine transporter, encoded by THI7.
- H(+) [extracellular space] + alpha,alpha-trehalose_C12H22O11 [extracellular space] -> alpha,alpha-trehalose_C12H22O11 [cytosol]. Transport of trehalose, extracellular, no gene assigned.
- H(+) [extracellular space] + L-ornithine_C5H12N2O2 [extracellular space] <-> L-ornithine_C5H12N2O2 [cytosol]. Arginine permease, encoded by CAN1.
- H(+) [extracellular space] + L-ornithine_C5H12N2O2 [extracellular space] <-> L-ornithine_C5H12N2O2 [cytosol]. General amino-acid permease GAP1, encoded by GAP1.
- L-arginine_C6H14N4O2 [extracellular space] + H(+) [extracellular space] <-> L-arginine_C6H14N4O2 [cytosol]. Arginine permease, encoded by CAN1.
- L-arginine_C6H14N4O2 [extracellular space] + H(+) [extracellular space] <-> L-arginine_C6H14N4O2 [cytosol]. General amino-acid permease GAP1, encoded by GAP1.
- L-arginine_C6H14N4O2 [extracellular space] + H(+) [extracellular space] <-> L-arginine_C6H14N4O2 [cytosol]. Basic amino-acid permease, encoded by ALP1.
- alpha-D-glucose_C6H12O6 [extracellular space] -> alpha-D-glucose_C6H12O6 [cytosol]. Hexose transporter HXT15, encoded by HXT15.
- alpha-D-mannose_C6H12O6 [extracellular space] -> alpha-D-mannose_C6H12O6 [cytosol]. Hexose transporter HXT15, encoded by HXT15.
- D-fructose_C6H12O6 [extracellular space] -> D-fructose_C6H12O6 [cytosol]. Hexose transporter HXT15, encoded by HXT15.
- H(+) [extracellular space] + D-ribose_C5H10O5 [extracellular space] -> D-ribose_C5H10O5 [cytosol]. Transport of ribose, extracellular, no gene assigned.
- H(+) [extracellular space] + (R)-pantothenate_C9H17NO5 [extracellular space] <-> (R)-pantothenate_C9H17NO5 [cytosol]. Pantothenate transporter FEN2, encoded by FEN2.
- allantoin_C4H6N4O3 [extracellular space] -> allantoin_C4H6N4O3 [cytosol]. Allantoin permease, encoded by DAL4.
- allantoate_C4H8N4O4 [extracellular space] -> allantoate_C4H8N4O4 [cytosol]. Allantoate permease, encoded by DAL5.
- alpha-D-glucose_C6H12O6 [extracellular space] -> alpha-D-glucose_C6H12O6 [cytosol]. High-affinity glucose transporter HXT2, encoded by HXT2.
- D-fructose_C6H12O6 [extracellular space] -> D-fructose_C6H12O6 [cytosol]. High-affinity glucose transporter HXT2, encoded by HXT2.
- alpha-D-mannose_C6H12O6 [extracellular space] -> alpha-D-mannose_C6H12O6 [cytosol]. High-affinity glucose transporter HXT2, encoded by HXT2.
- H(+) [extracellular space] + uridine_C9H12N2O6 [extracellular space] -> uridine_C9H12N2O6 [cytosol]. Uridine permease, encoded by FUI1.
- H(+) [extracellular space] + uridine_C9H12N2O6 [extracellular space] -> uridine_C9H12N2O6 [cytosol]. Uridine permease, encoded by FUI1.
- H(+) [extracellular space] + uridine_C9H12N2O6 [extracellular space] -> uridine_C9H12N2O6 [cytosol]. Uridine permease, encoded by FUI1.
- H(+) [extracellular space] + L-threonine_C4H9NO3 [extracellular space] <-> L-threonine_C4H9NO3 [cytosol]. General amino acid permease AGP1, encoded by AGP1.
- H(+) [extracellular space] + L-threonine_C4H9NO3 [extracellular space] <-> L-threonine_C4H9NO3 [cytosol]. General amino-acid permease GAP1, encoded by GAP1.
- H(+) [extracellular space] + L-threonine_C4H9NO3 [extracellular space] <-> L-threonine_C4H9NO3 [cytosol]. High-affinity glutamine permease, encoded by GNP1.
- H(+) [extracellular space] + L-threonine_C4H9NO3 [extracellular space] <-> L-threonine_C4H9NO3 [cytosol]. Valine/tyrosine/tryptophan amino-acid permease, encoded by TAT1.
- H(+) [extracellular space] + deoxyadenosine_C10H13N5O3 [extracellular space] -> deoxyadenosine_C10H13N5O3 [cytosol]. Transport of deoxyadenosine, extracellular, no gene assigned.
- H(+) [extracellular space] + melibiose_C12H22O11 [extracellular space] -> melibiose_C12H22O11 [cytosol]. Transport of melibiose, extracellular, no gene assigned.
- alpha-D-mannose_C6H12O6 [extracellular space] -> alpha-D-mannose_C6H12O6 [cytosol]. Hexose transporter HXT13, encoded by HXT13.
- D-fructose_C6H12O6 [extracellular space] -> D-fructose_C6H12O6 [cytosol]. Hexose transporter HXT13, encoded by HXT13.
- alpha-D-glucose_C6H12O6 [extracellular space] -> alpha-D-glucose_C6H12O6 [cytosol]. Hexose transporter HXT13, encoded by HXT13.
- H(+) [extracellular space] + thymidine_C10H14N2O5 [extracellular space] -> thymidine_C10H14N2O5 [cytosol]. Transport of thymidine, extracellular, no gene assigned.
- H(+) [extracellular space] + D-mannitol_C6H14O6 [extracellular space] -> D-mannitol_C6H14O6 [cytosol]. Transport of mannitol, extracellular, no gene assigned.
- D-galactose_C6H12O6 [extracellular space] -> D-galactose_C6H12O6 [cytosol]. Hexose transporter HXT14, encoded by HXT14.
- H(+) [extracellular space] + D-rhamnose_C6H12O5 [extracellular space] -> D-rhamnose_C6H12O5 [cytosol]. Transport of rhamnose, extracellular, no gene assigned.
- ATP_C10H16N5O13P3 [cytosol] -> H(+) [extracellular space] + phosphate_H3O4P [cytosol] + ADP_C10H15N5O10P2 [cytosol]. Plasma membrane ATPase 2 (EC 3.6.3.6), encoded by PMA2.
- ATP_C10H16N5O13P3 [cytosol] -> H(+) [extracellular space] + phosphate_H3O4P [cytosol] + ADP_C10H15N5O10P2 [cytosol]. Plasma membrane ATPase 1 (EC 3.6.3.6), encoded by PMA1.
- deoxycytidine_C9H13N3O4 [extracellular space] + H(+) [extracellular space] -> deoxycytidine_C9H13N3O4 [cytosol]. Transport of deoxycytidine, extracellular, no gene assigned.
- H(+) [extracellular space] + N-acetyl-D-glucosamine_C8H15NO6 [extracellular space] -> N-acetyl-D-glucosamine_C8H15NO6 [cytosol]. Transport of N-acetylglucosamine, extracellular, no gene assigned.
- H(+) [extracellular space] + L-proline_C5H9NO2 [extracellular space] <-> L-proline_C5H9NO2 [cytosol]. General amino-acid permease GAP1, encoded by GAP1.
- H(+) [extracellular space] + L-proline_C5H9NO2 [extracellular space] <-> L-proline_C5H9NO2 [cytosol]. Proline-specific permease, encoded by PUT4.
- adenine_C5H5N5 [extracellular space] + H(+) [extracellular space] -> adenine_C5H5N5 [cytosol]. Purine-cytosine permease FCY21, encoded by FCY21.
- H(+) [extracellular space] + cytosine_C4H5N3O [extracellular space] -> cytosine_C4H5N3O [cytosol]. Purine-cytosine permease FCY21, encoded by FCY21.
- glycolaldehyde_C2H4O2 [extracellular space] <-> glycolaldehyde_C2H4O2 [cytosol]. Transport of glyceraldehyde, extracellular, no gene assigned.
- alpha-D-glucose_C6H12O6 [extracellular space] -> alpha-D-glucose_C6H12O6 [cytosol]. High-affinity hexose transporter HXT6, encoded by HXT6.
- D-fructose_C6H12O6 [extracellular space] -> D-fructose_C6H12O6 [cytosol]. High-affinity hexose transporter HXT6, encoded by HXT6.
- alpha-D-mannose_C6H12O6 [extracellular space] -> alpha-D-mannose_C6H12O6 [cytosol]. High-affinity hexose transporter HXT6, encoded by HXT6.
- L-lysine_C6H14N2O2 [extracellular space] + H(+) [extracellular space] <-> L-lysine_C6H14N2O2 [cytosol]. General amino-acid permease GAP1, encoded by GAP1.
- L-lysine_C6H14N2O2 [extracellular space] + H(+) [extracellular space] <-> L-lysine_C6H14N2O2 [cytosol]. Lysine-specific permease, encoded by LYP1.
- ATP_C10H16N5O13P3 -> phosphate_H3O4P + ADP_C10H15N5O10P2 in the cytosol. ATP drain flux for constant maintanence requirements, no gene assigned.
- D-galactose_C6H12O6 [extracellular space] -> D-galactose_C6H12O6 [cytosol]. Hexose transporter HXT10, encoded by HXT10.
- alpha-D-glucose_C6H12O6 [extracellular space] -> alpha-D-glucose_C6H12O6 [cytosol]. Hexose transporter HXT10, encoded by HXT10.
- alpha-D-mannose_C6H12O6 [extracellular space] -> alpha-D-mannose_C6H12O6 [cytosol]. Hexose transporter HXT10, encoded by HXT10.
- D-fructose_C6H12O6 [extracellular space] -> D-fructose_C6H12O6 [cytosol]. Hexose transporter HXT10, encoded by HXT10.
- alpha-D-glucose_C6H12O6 [extracellular space] -> alpha-D-glucose_C6H12O6 [cytosol]. Low-affinity glucose transporter HXT4, encoded by HXT4.
- stearic acid_C18H36O2 [extracellular space] -> stearic acid_C18H36O2 [cytosol]. Transport of fatty acids, extracellular, no gene assigned.
- alpha-D-glucose_C6H12O6 [extracellular space] -> alpha-D-glucose_C6H12O6 [cytosol]. Low-affinity glucose transporter HXT4, encoded by HXT4.
- D-fructose_C6H12O6 [extracellular space] -> D-fructose_C6H12O6 [cytosol]. Low-affinity glucose transporter HXT4, encoded by HXT4.
- alpha-D-mannose_C6H12O6 [extracellular space] -> alpha-D-mannose_C6H12O6 [cytosol]. Low-affinity glucose transporter HXT4, encoded by HXT4.
- carnitinium_C7H15NO3 [extracellular space] <-> carnitinium_C7H15NO3 [cytosol]. General amino acid permease AGP2, encoded by AGP2.
- glycerol_C3H8O3 [extracellular space] <-> glycerol_C3H8O3 [cytosol]. Glycerol uptake/efflux facilitator protein, encoded by FPS1.
- ATP_C10H16N5O13P3 [cytosol] -> H(+) [extracellular space] + phosphate_H3O4P [cytosol] + ADP_C10H15N5O10P2 [cytosol]. Plasma membrane ATPase proteolipid 2, encoded by PMP2.
- ATP_C10H16N5O13P3 [cytosol] -> H(+) [extracellular space] + phosphate_H3O4P [cytosol] + ADP_C10H15N5O10P2 [cytosol]. Plasma membrane ATPase proteolipid 1, encoded by PMP1.
- glycine_C2H5NO2 [extracellular space] + H(+) [extracellular space] <-> glycine_C2H5NO2 [cytosol]. Dicarboxylic amino acid permease, encoded by DIP5.
- glycine_C2H5NO2 [extracellular space] + H(+) [extracellular space] <-> glycine_C2H5NO2 [cytosol]. Tryptophan permease, encoded by TAT2.
- glycine_C2H5NO2 [extracellular space] + H(+) [extracellular space] <-> glycine_C2H5NO2 [cytosol]. General amino-acid permease GAP1, encoded by GAP1.
- glycine_C2H5NO2 [extracellular space] + H(+) [extracellular space] <-> glycine_C2H5NO2 [cytosol]. Proline-specific permease, encoded by PUT4.
- deoxyuridine_C9H12N2O5 [extracellular space] + H(+) [extracellular space] -> deoxyuridine_C9H12N2O5 [cytosol]. Transport of deoxyuridine, extracellular, no gene assigned.
- H(+) [extracellular space] + S-adenosyl-L-methionine_C15H22N6O5S [extracellular space] -> S-adenosyl-L-methionine_C15H22N6O5S [cytosol]. S-adenosylmethionine permease SAM3, encoded by SAM3.
- 5-aminolevulinate_C5H9NO3 [extracellular space] + H(+) [extracellular space] -> 5-aminolevulinate_C5H9NO3 [cytosol]. GABA-specific permease, encoded by UGA4.
- gamma-aminobutyrate_C4H9NO2 [extracellular space] + H(+) [extracellular space] -> gamma-aminobutyrate_C4H9NO2 [cytosol]. GABA-specific permease, encoded by UGA4.
- methane_CH4 [extracellular space] <-> methane_CH4 [cytosol]. Transport of methane, extracellular, no gene assigned.
- H(+) [extracellular space] + choline_C5H14NO [extracellular space] -> choline_C5H14NO [cytosol]. Choline transport protein, encoded by HNM1.
- H(+) [extracellular space] + thiamin_C12H17N4OS [extracellular space] -> thiamin_C12H17N4OS [cytosol]. Putative thiamine transporter YOR192C, encoded by THI72.
- acetaldehyde_C2H4O [extracellular space] <-> acetaldehyde_C2H4O [cytosol]. Transport of acetaldehyde, extracellular, no gene assigned.
- dTTP_C10H17N2O14P3 [extracellular space] <-> dTTP_C10H17N2O14P3 [cytosol]. Transport of dTTP, extracellular, no gene assigned.
- D-fructose_C6H12O6 [extracellular space] -> D-fructose_C6H12O6 [cytosol]. Hexose transporter HXT8, encoded by HXT8.
- alpha-D-mannose_C6H12O6 [extracellular space] -> alpha-D-mannose_C6H12O6 [cytosol]. Hexose transporter HXT8, encoded by HXT8.
- alpha-D-glucose_C6H12O6 [extracellular space] -> alpha-D-glucose_C6H12O6 [cytosol]. Hexose transporter HXT8, encoded by HXT8.
- adenosine 3',5'-bisphosphate_C10H15N5O10P2 [extracellular space] <-> adenosine 3',5'-bisphosphate_C10H15N5O10P2 [cytosol]. Transport of adenosine 3',5'-bisphosphate, extracellular, no gene assigned.
- H(+) [extracellular space] + S-methyl-L-methionine_C6H13NO2S [extracellular space] -> S-methyl-L-methionine_C6H13NO2S [cytosol]. S-methylmethionine permease 1, encoded by MMP1.
- H(+) [extracellular space] + deoxyinosine_C10H12N4O4 [extracellular space] -> deoxyinosine_C10H12N4O4 [cytosol]. Transport of nucleosides and deoxynucleoside, extracellular, no gene assigned.
- H(+) [extracellular space] + spermidine_C7H19N3 [extracellular space] -> spermidine_C7H19N3 [cytosol]. Transport of spermidine, extracellular, no gene assigned.
- H(+) [extracellular space] + thymidine_C10H14N2O5 [extracellular space] -> thymidine_C10H14N2O5 [cytosol]. Transport of nucleosides and deoxynucleoside, extracellular, no gene assigned.
- H(+) [extracellular space] + putrescine_C4H12N2 [extracellular space] -> putrescine_C4H12N2 [cytosol]. Transport of putrescine, extracellular, no gene assigned.
- H(+) [extracellular space] + deoxyadenosine_C10H13N5O3 [extracellular space] -> deoxyadenosine_C10H13N5O3 [cytosol]. Transport of nucleosides and deoxynucleoside, extracellular, no gene assigned.
- H(+) [extracellular space] + adenosine_C10H13N5O4 [extracellular space] -> adenosine_C10H13N5O4 [cytosol]. Transport of adenosine, extracellular, no gene assigned.
- sulfate_H2O4S [extracellular space] -> sulfate_H2O4S [cytosol]. Sulfate permease 2, encoded by SUL2.
- sulfate_H2O4S [extracellular space] -> sulfate_H2O4S [cytosol]. Sulfate permease 1, encoded by SUL1.
- sodium [extracellular space] <-> H(+) [extracellular space] + sodium [cytosol]. Na(+)/H(+) antiporter, encoded by NHA1.
- H(+) [extracellular space] + deoxyguanosine_C10H13N5O4 [extracellular space] -> deoxyguanosine_C10H13N5O4 [cytosol]. Transport of nucleosides and deoxynucleoside, extracellular, no gene assigned.
- H(+) [extracellular space] + nicotinamide mononucleotide_C11H15N2O8P [extracellular space] -> NMN_C11H15N2O8P [cytosol]. Transport of nicotinamide mononucleotide, extracellular, no gene assigned.
- H(+) [extracellular space] + guanosine_C10H13N5O5 [extracellular space] -> guanosine_C10H13N5O5 [cytosol]. Transport of nucleosides and deoxynucleoside, extracellular, no gene assigned.
- H(+) [extracellular space] + dipeptide_C4H6N2O3R2 [extracellular space] -> dipeptide_C4H6N2O3R2 [cytosol]. Peptide transporter PTR2, encoded by PTR2.
- H(+) [extracellular space] + peptide [extracellular space] -> peptide [cytosol]. Peptide transporter PTR2, encoded by PTR2.
- H(+) [extracellular space] + oligopeptide [extracellular space] -> oligopeptide [cytosol]. Peptide transporter PTR2, encoded by PTR2.
- H(+) [extracellular space] + adenosine_C10H13N5O4 [extracellular space] -> adenosine_C10H13N5O4 [cytosol]. Transport of nucleosides and deoxynucleoside, extracellular, no gene assigned.
- gamma-aminobutyrate_C4H9NO2 [extracellular space] + H(+) [extracellular space] -> gamma-aminobutyrate_C4H9NO2 [cytosol]. Proline-specific permease, encoded by PUT4.
- inosine_C10H12N4O5 [extracellular space] + H(+) [extracellular space] -> inosine_C10H12N4O5 [cytosol]. Transport of nucleosides and deoxynucleoside, extracellular, no gene assigned.
- D-xylose_C5H10O5 [extracellular space] <-> D-xylose_C5H10O5 [cytosol]. Transport of D-xylose, extracellular, no gene assigned.
- alpha-D-mannose_C6H12O6 [extracellular space] -> alpha-D-mannose_C6H12O6 [cytosol]. Hexose transporter HXT16, encoded by HXT16.
- D-fructose_C6H12O6 [extracellular space] -> D-fructose_C6H12O6 [cytosol]. Hexose transporter HXT16, encoded by HXT16.
- sulfate_H2O4S [extracellular space] -> sulfate_H2O4S [cytosol]. Uncharacterized sulfate permease, encoded by VSB1.
- alpha-D-glucose_C6H12O6 [extracellular space] -> alpha-D-glucose_C6H12O6 [cytosol]. Hexose transporter HXT16, encoded by HXT16.
- H(+) [extracellular space] + cytidine_C9H13N3O5 [extracellular space] -> cytidine_C9H13N3O5 [cytosol]. Transport of nucleosides and deoxynucleoside, extracellular, no gene assigned.
- alpha-D-glucose_C6H12O6 [extracellular space] -> alpha-D-glucose_C6H12O6 [cytosol]. Low-affinity glucose transporter HXT1, encoded by HXT1.
- D-fructose_C6H12O6 [extracellular space] -> D-fructose_C6H12O6 [cytosol]. Low-affinity glucose transporter HXT1, encoded by HXT1.
- alpha-D-mannose_C6H12O6 [extracellular space] -> alpha-D-mannose_C6H12O6 [cytosol]. Low-affinity glucose transporter HXT1, encoded by HXT1.
- methylglucoside_C7H14O6 [extracellular space] <-> methylglucoside_C7H14O6 [cytosol]. Transport of a-methylglucoside, extracellular, no gene assigned.
- H(+) [extracellular space] + thymidine_C10H14N2O5 [extracellular space] -> thymidine_C10H14N2O5 [cytosol]. Transport of thymidine, extracellular, no gene assigned.
- D-arabinose_C5H10O5 [extracellular space] <-> D-arabinose_C5H10O5 [cytosol]. Transport of arabinose (low affinity), extracellular, no gene assigned.
- malate_C4H6O5 [extracellular space] + H(+) [extracellular space] <-> malate_C4H6O5 [cytosol]. Maltose permease MAL31, encoded by MAL31.
- malate_C4H6O5 [extracellular space] + 2-oxoglutarate_C5H6O5 [cytosol] <-> 2-oxoglutarate_C5H6O5 [extracellular space] + malate_C4H6O5 [cytosol]. a-ketoglutarate/malate translocator, extracellular, no gene assigned.
- 2-oxoglutarate_C5H6O5 [extracellular space] + H(+) [extracellular space] <-> 2-oxoglutarate_C5H6O5 [cytosol]. Transport of a-ketoglutarate, extracellular, no gene assigned.
- sorbose_C6H12O6 [extracellular space] <-> sorbose_C6H12O6 [cytosol]. Transport of sorbose, extracellular, no gene assigned.
- 2 H(+) [extracellular space] + urea_CH4N2O [extracellular space] <-> urea_CH4N2O [cytosol]. Urea active transporter, encoded by DUR3.
- alpha-D-glucose_C6H12O6 [extracellular space] -> alpha-D-glucose_C6H12O6 [cytosol]. Galactose transporter, encoded by GAL2.
- H(+) [extracellular space] + cytidine_C9H13N3O5 [extracellular space] -> cytidine_C9H13N3O5 [cytosol]. Transport of cytidine, extracellular, no gene assigned.
- alpha-D-glucose_C6H12O6 [extracellular space] -> alpha-D-glucose_C6H12O6 [cytosol]. Sugar transporter STL1, encoded by STL1.
- D-galactose_C6H12O6 [extracellular space] -> D-galactose_C6H12O6 [cytosol]. Sugar transporter STL1, encoded by STL1.
- deoxycytidine_C9H13N3O4 [extracellular space] + H(+) [extracellular space] -> deoxycytidine_C9H13N3O4 [cytosol]. Transport of nucleosides and deoxynucleoside, extracellular, no gene assigned.
- uracil_C4H4N2O2 [extracellular space] + H(+) [extracellular space] -> uracil_C4H4N2O2 [cytosol]. Uracil permease, encoded by FUR4.
- H(+) [extracellular space] + guanosine_C10H13N5O5 [extracellular space] -> guanosine_C10H13N5O5 [cytosol]. Transport of guanosine, extracellular, no gene assigned.
- xanthosine_C10H12N4O6 [extracellular space] + H(+) [extracellular space] -> xanthosine_C10H12N4O6 [cytosol]. Transport of xanthosine, extracellular, no gene assigned.
- H(+) [extracellular space] + sucrose_C12H22O11 [extracellular space] -> sucrose_C12H22O11 [cytosol]. Transport of sucrose, extracellular, no gene assigned.
- inosine_C10H12N4O5 [extracellular space] + H(+) [extracellular space] -> inosine_C10H12N4O5 [cytosol]. Transport of inosine, extracellular, no gene assigned.
- H(+) [extracellular space] + maltose_C12H22O11 [extracellular space] -> maltose_C12H22O11 [cytosol]. Maltase permease, no gene assigned.

Subsystem: Transport, extracellular